One subsystem of AGORA2 Cutibacterium acnes HL027PA1, a genome-scale metabolic model of Cutibacterium acnes HL027PA1, version 2.01: 13 reactions and 19 genes.

1. 3-deoxy-D-arabino-heptulosonate 7-phosphate synthetase, EC 4.1.2.15
   D-Erythrose 4-phosphate + H2O + Phosphoenolpyruvate => 2-Dehydro-3-deoxy-D-arabino-heptonate 7-phosphate + phosphate  (cytosol)
   Genes: unknown genes and HMPREF9609_RS07590

2. 3-dehydroquinate synthase, EC 4.2.3.4
   2-Dehydro-3-deoxy-D-arabino-heptonate 7-phosphate => 3-Dehydroquinate + phosphate  (cytosol)
   Genes: HMPREF9609_RS05455 or WP_002517435.1 or WP_002516868.1

3. 3-dehydroquinate dehydratase, irreversible, EC 4.2.1.10
   3-Dehydroquinate => 3-Dehydroshikimate + H2O  (cytosol)
   Genes: HMPREF9609_RS10100 or WP_002514685.1

4. shikimate dehydrogenase, EC 1.1.1.25
   3-Dehydroshikimate + H+ + NADPH <=> NADP+ + Shikimate  (cytosol)
   Genes: HMPREF9609_RS05470 or WP_002524946.1

5. shikimate kinase, EC 2.7.1.71
   ATP + Shikimate => ADP + H+ + Shikimate 5-phosphate  (cytosol)
   Genes: 765111.3.1276_1.peg

6. 3-phosphoshikimate 1-carboxyvinyltransferase, EC 2.5.1.19
   Phosphoenolpyruvate + Shikimate 5-phosphate <=> 5-O-(1-Carboxyvinyl)-3-phosphoshikimate + phosphate  (cytosol)
   Genes: 765111.3.1368_6.peg

7. chorismate synthase, EC 4.2.3.5
   5-O-(1-Carboxyvinyl)-3-phosphoshikimate => chorismate + phosphate  (cytosol)
   Genes: 765111.3.1275.peg

8. chorismate mutase, EC 5.4.99.5
   chorismate => Prephenate  (cytosol)
   Genes: 765111.3.129_10.peg

9. L-arogenate:2-oxoglutarate aminotransferase, EC 2.6.1.57
   L-Arogenate + Oxaloacetate <=> L-aspartate + Prephenate  (cytosol)
   Genes: 765111.3.1245_20.peg or 765111.3.1514_17.peg or 765111.3.949_21.peg or 765111.3.950_21.peg

10. 2-hydroxy-6-ketonona-2,4-dienedioic acid hydrolase, EC 3.7.1.-
   H2O + 2-Hydroxy-6-oxonona-2,4-diene-1,9-dioate => H+ + 2-Oxopent-4-enoate + Succinate  (cytosol)
   Genes: HMPREF9609_RS02535

11. 2-hydroxy-6-ketononotrienedioate hydrolase, EC 3.7.1.14
   H2O + 2-hydroxy-6-ketononatrienedioate => Fumarate + H+ + 2-Oxopent-4-enoate  (cytosol)
   Genes: HMPREF9609_RS02535

12. Phenylalanine Transaminase, EC 2.6.1.1, 2.6.1.42, 2.6.1.5, 2.6.1.57, 2.6.1.58, 2.6.1.9
   2-Oxoglutarate + L-phenylalanine <=> L-glutamate + keto-phenylpyruvate  (cytosol)
   Genes: 765111.3.1245_20.peg or 765111.3.1514_17.peg or 765111.3.949_21.peg or 765111.3.950_21.peg

13. L-Phenylalanine ammonia-lyase
   L-phenylalanine <=> trans-Cinnamate + Ammonium  (cytosol)
   Genes: HMPREF9609_RS09110 or WP_002518175.1

Genes: 765111.3.129_10.peg, 765111.3.1275.peg, HMPREF9609_RS07590, HMPREF9609_RS05455, WP_002517435.1, WP_002516868.1, HMPREF9609_RS10100, WP_002514685.1, HMPREF9609_RS02535, 765111.3.1245_20.peg, 765111.3.1514_17.peg, 765111.3.949_21.peg, 765111.3.950_21.peg, 765111.3.1368_6.peg, HMPREF9609_RS09110, WP_002518175.1, HMPREF9609_RS05470, WP_002524946.1, 765111.3.1276_1.peg

Subsystem: Phenylalanine metabolism